A KEGG organism pathway
Organism: Idiomarina piscisalsi (Prokaryotes > Bacteria > other Gammaproteobacteria > Idiomarina) (part 3 of 6)
Genes are placed on KEGG's reference pathway by orthology. The organism may not use every step.

Reaction sequence 28:
Step 4: 3-Deoxy-D-manno-octulosonate <=> CMP-3-deoxy-D-manno-octulosonate. CTP + 3-Deoxy-D-manno-octulosonate <=> Diphosphate + CMP-3-deoxy-D-manno-octulosonate (R03351, EC 2.7.7.38). Catalysed by 3-deoxy-manno-octulosonate cytidylyltransferase (CMP-KDO synthetase): CEW91_05170.

Reaction sequence 29 (genes listed for only part of it):
Step 1: L-Histidine <=> Urocanate. L-Histidine <=> Urocanate + Ammonia (R01168, EC 4.3.1.3). Catalysed by histidine ammonia-lyase: hutH (CEW91_00810), CEW91_11810.
Step 2: Urocanate <=> 4-Imidazolone-5-propanoate. 4-Imidazolone-5-propanoate <=> Urocanate + H2O (R02914, EC 4.2.1.49). Catalysed by urocanate hydratase: CEW91_00805.
Step 3: 4-Imidazolone-5-propanoate <=> N-Formimino-L-glutamate. 4-Imidazolone-5-propanoate + H2O <=> N-Formimino-L-glutamate (R02288, EC 3.5.2.7). Catalysed by imidazolonepropionase: CEW91_00795.
Step 4: N-Formimino-L-glutamate <=> N-Formyl-L-glutamate. Reaction R02286. No gene is listed for this step.
Step 5: N-Formyl-L-glutamate <=> L-Glutamate. Reaction R00525. No gene is listed for this step.
Alternative to steps 4-5: N-Formimino-L-glutamate <=> L-Glutamate. N-Formimino-L-glutamate + H2O <=> L-Glutamate + Formamide (R02285, EC 3.5.3.8). Catalysed by formiminoglutamase: CEW91_00790.

Reaction sequence 30:
Step 1: Glycine + Lipoylprotein <=> [Protein]-S8-aminomethyldihydrolipoyllysine + CO2 (R03425, EC 1.4.4.2). Catalysed by glycine cleavage system P protein (glycine dehydrogenase): CEW91_02695.
Step 2: [Protein]-S8-aminomethyldihydrolipoyllysine + Tetrahydrofolate <=> Dihydrolipoylprotein + 5,10-Methylenetetrahydrofolate + Ammonia (R04125, EC 2.1.2.10). Catalysed by glycine cleavage system T protein (aminomethyltransferase): gcvT (CEW91_02685).
Step 3: Dihydrolipoylprotein <=> Lipoylprotein. Dihydrolipoylprotein + NAD+ <=> Lipoylprotein + NADH + H+ (R03815, EC 1.8.1.4). Catalysed by dihydrolipoyl dehydrogenase: lpdA.
Step 4: From the substrate of step 2: Glycine + Tetrahydrofolate <=> Ammonia + 5,10-Methylenetetrahydrofolate. Glycine + Tetrahydrofolate + NAD+ <=> 5,10-Methylenetetrahydrofolate + Ammonia + CO2 + NADH + H+ (R01221, EC 1.4.1.27). Catalysed by glycine cleavage system P protein (glycine dehydrogenase): CEW91_02695; dihydrolipoyl dehydrogenase: lpdA; glycine cleavage system T protein (aminomethyltransferase): gcvT; glycine cleavage system H protein: gcvH (CEW91_02690).

Reaction sequence 31 (genes listed for only part of it):
Step 1: Acetyl-CoA <=> Malonyl-CoA. ATP + Acetyl-CoA + HCO3- <=> ADP + Orthophosphate + Malonyl-CoA (R00742, EC 6.4.1.2). Catalysed by acetyl-CoA carboxylase, biotin carboxylase subunit: accC (CEW91_01675); acetyl-CoA carboxylase carboxyl transferase subunit alpha: accA (CEW91_04625); acetyl-CoA carboxylase carboxyl transferase subunit beta: CEW91_08475; acetyl-CoA carboxylase biotin carboxyl carrier protein: accB (CEW91_01680).
Step 2: Malonyl-CoA <=> Malonyl-[acyl-carrier protein]. Malonyl-CoA + Acyl-carrier protein <=> CoA + Malonyl-[acyl-carrier protein] (R01626, EC 2.3.1.39). Catalysed by [acyl-carrier-protein] S-malonyltransferase: fabD (CEW91_06015).
Step 3: From the substrate of step 1: Acetyl-CoA <=> Acetyl-[acyl-carrier protein]. Reaction R01624. No gene is listed for this step.
Step 4: Acetyl-[acyl-carrier protein] + Malonyl-[acyl-carrier protein] <=> Acetoacetyl-[acp]. Reaction R04355 (CEW91_08500), as in step 1 of reaction sequence 1.
Alternative to steps 3-4: Acetyl-CoA + Malonyl-[acyl-carrier protein] <=> Acetoacetyl-[acp]. Acetyl-CoA + Malonyl-[acyl-carrier protein] <=> Acetoacetyl-[acp] + CoA + CO2 (R10707, EC 2.3.1.180). Catalysed by 3-oxoacyl-[acyl-carrier-protein] synthase III: CEW91_03795, CEW91_06010.

Reaction sequence 32:
Step 1: Octanoyl-[acp] <=> [Lipoyl-carrier protein E2]-N6-octanoyl-L-lysine. Octanoyl-[acp] + Lipoyl-carrier protein E2 <=> [Lipoyl-carrier protein E2]-N6-octanoyl-L-lysine + Acyl-carrier protein (R12427, EC 2.3.1.181). Catalysed by lipoyl(octanoyl) transferase: CEW91_08160.
Step 2: [Lipoyl-carrier protein E2]-N6-octanoyl-L-lysine <=> Enzyme N6-(dihydrolipoyl)lysine. [Lipoyl-carrier protein E2]-N6-octanoyl-L-lysine + [Fe-S] cluster scaffold protein carrying a [4Fe-4S]2+ cluster + 2 S-Adenosyl-L-methionine + 2 Reduced [2Fe-2S] ferredoxin + 8 H+ <=> Enzyme N6-(dihydrolipoyl)lysine + [Fe-S] cluster scaffold protein + 2 Hydrogen sulfide + 4 Fe2+ + 2 L-Methionine + 2 5'-Deoxyadenosine + 2 Oxidized [2Fe-2S] ferredoxin (R12423, EC 2.8.1.8). Catalysed by lipoyl synthase: lipA (CEW91_08165).
Step 3: From the substrate of step 1: Octanoyl-[acp] <=> [Glycine cleavage system H]-N6-octanoyl-L-lysine. Octanoyl-[acp] + Glycine cleavage system H <=> [Glycine cleavage system H]-N6-octanoyl-L-lysine + Acyl-carrier protein (R12428, EC 2.3.1.181). Catalysed by lipoyl(octanoyl) transferase: CEW91_08160.
Step 4: [Glycine cleavage system H]-N6-octanoyl-L-lysine <=> Dihydrolipoylprotein. [Glycine cleavage system H]-N6-octanoyl-L-lysine + [Fe-S] cluster scaffold protein carrying a [4Fe-4S]2+ cluster + 2 S-Adenosyl-L-methionine + 2 Reduced [2Fe-2S] ferredoxin + 8 H+ <=> Dihydrolipoylprotein + [Fe-S] cluster scaffold protein + 2 Hydrogen sulfide + 4 Fe2+ + 2 L-Methionine + 2 5'-Deoxyadenosine + 2 Oxidized [2Fe-2S] ferredoxin (R12424, EC 2.8.1.8). Catalysed by lipoyl synthase: lipA.

Reaction sequence 33:
Step 1: 1,6-Anhydro-N-acetyl-beta-muramate <=> N-Acetylmuramic acid 6-phosphate. ATP + 1,6-Anhydro-N-acetyl-beta-muramate + H2O <=> ADP + N-Acetylmuramic acid 6-phosphate (R12755, EC 2.7.1.170). Catalysed by anhydro-N-acetylmuramic acid kinase: CEW91_01935, CEW91_02025.
Step 2: N-Acetylmuramic acid 6-phosphate <=> N-Acetylmuramate. N-Acetylmuramic acid 6-phosphate + H2O <=> N-Acetylmuramate + Orthophosphate (R11785, EC 3.1.3.105). Catalysed by N-acetyl-D-muramate 6-phosphate phosphatase: CEW91_05910.
Step 3: N-Acetylmuramate <=> N-Acetylmuramic acid alpha-1-phosphate. N-Acetylmuramate + ATP <=> N-Acetylmuramic acid alpha-1-phosphate + ADP (R11024, EC 2.7.1.221). Catalysed by N-acetylmuramate 1-kinase: CEW91_02075.
Step 4: N-Acetylmuramic acid alpha-1-phosphate <=> UDP-N-acetylmuramate. N-Acetylmuramic acid alpha-1-phosphate + UTP <=> UDP-N-acetylmuramate + Diphosphate (R11025, EC 2.7.7.99). Catalysed by N-acetyl-alpha-D-muramate 1-phosphate uridylyltransferase: CEW91_02080.

Reaction sequence 34:
Step 1: 3-Phospho-D-glycerate <=> 3-Phosphonooxypyruvate. 3-Phospho-D-glycerate + NAD+ <=> 3-Phosphonooxypyruvate + NADH + H+ (R01513, EC 1.1.1.95). Catalysed by D-3-phosphoglycerate dehydrogenase / 2-oxoglutarate reductase: CEW91_02630.
Step 2: 3-Phosphonooxypyruvate <=> O-Phospho-L-serine. O-Phospho-L-serine + 2-Oxoglutarate <=> 3-Phosphonooxypyruvate + L-Glutamate (R04173, EC 2.6.1.52). Catalysed by phosphoserine aminotransferase: CEW91_05925.
Step 3: O-Phospho-L-serine <=> L-Serine. O-Phospho-L-serine + H2O <=> L-Serine + Orthophosphate (R00582, EC 3.1.3.3). Catalysed by phosphoserine phosphatase: serB (CEW91_03720).

Reaction sequence 35:
Step 1: L-Glutamate <=> L-Glutamyl 5-phosphate. ATP + L-Glutamate <=> ADP + L-Glutamyl 5-phosphate (R00239, EC 2.7.2.11). Catalysed by glutamate 5-kinase: proB (CEW91_03105).
Step 2: L-Glutamyl 5-phosphate <=> L-Glutamate 5-semialdehyde. L-Glutamate 5-semialdehyde + Orthophosphate + NADP+ <=> L-Glutamyl 5-phosphate + NADPH + H+ (R03313, EC 1.2.1.41). Catalysed by glutamate-5-semialdehyde dehydrogenase: CEW91_03100.
Step 3: L-Glutamate 5-semialdehyde <=> (S)-1-Pyrroline-5-carboxylate. L-Glutamate 5-semialdehyde <=> (S)-1-Pyrroline-5-carboxylate + H2O (R03314). Non-enzymatic.
Step 4: (S)-1-Pyrroline-5-carboxylate <=> L-Proline. L-Proline + NADP+ <=> (S)-1-Pyrroline-5-carboxylate + NADPH + H+ (R01251, EC 1.5.1.2). Catalysed by pyrroline-5-carboxylate reductase: CEW91_03155.

Reaction sequence 36:
Step 1: Choline <=> Betaine aldehyde. Choline + Acceptor <=> Betaine aldehyde + Reduced acceptor (R01025, EC 1.1.99.1). Catalysed by choline dehydrogenase: betA (CEW91_09780).
Step 2: Betaine aldehyde <=> Betaine. Betaine aldehyde + NAD+ + H2O <=> Betaine + NADH + 2 H+ (R02565, EC 1.2.1.8). Catalysed by betaine-aldehyde dehydrogenase: CEW91_09785. Alternatively: Betaine aldehyde + NADP+ + H2O <=> Betaine + NADPH + 2 H+ (R02566, EC 1.2.1.8). Catalysed by betaine-aldehyde dehydrogenase: CEW91_09785.

Reaction sequence 37:
Step 1: Phosphatidate <=> CDP-diacylglycerol. CTP + Phosphatidate <=> Diphosphate + CDP-diacylglycerol (R01799, EC 2.7.7.41). Catalysed by phosphatidate cytidylyltransferase: CEW91_07540.
Step 2: CDP-diacylglycerol <=> Phosphatidylserine. CDP-diacylglycerol + L-Serine <=> CMP + Phosphatidylserine (R01800, EC 2.7.8.8). Catalysed by CDP-diacylglycerol---serine O-phosphatidyltransferase: pssA (CEW91_09375).
Step 3: Phosphatidylserine <=> Phosphatidylethanolamine. Phosphatidylserine <=> Phosphatidylethanolamine + CO2 (R02055, EC 4.1.1.65). Catalysed by phosphatidylserine decarboxylase: psd (CEW91_01565).

Reaction sequence 38:
Step 1: Carbamoyl phosphate + L-Ornithine <=> L-Citrulline. Carbamoyl phosphate + L-Ornithine <=> Orthophosphate + L-Citrulline (R01398, EC 2.1.3.3). Catalysed by ornithine carbamoyltransferase: CEW91_09625.
Step 2: L-Citrulline + L-Aspartate <=> N-(L-Arginino)succinate. ATP + L-Citrulline + L-Aspartate <=> AMP + Diphosphate + N-(L-Arginino)succinate (R01954, EC 6.3.4.5). Catalysed by argininosuccinate synthase: CEW91_09620.
Step 3: N-(L-Arginino)succinate <=> L-Arginine + Fumarate. N-(L-Arginino)succinate <=> Fumarate + L-Arginine (R01086, EC 4.3.2.1). Catalysed by argininosuccinate lyase / amino-acid N-acetyltransferase: argH.

Reaction sequence 39:
Step 1: L-Serine <=> O-Acetyl-L-serine. L-Serine + Acetyl-CoA <=> O-Acetyl-L-serine + CoA (R00586, EC 2.3.1.30). Catalysed by serine O-acetyltransferase: cysE (CEW91_12110).
Step 2: O-Acetyl-L-serine + Hydrogen sulfide <=> L-Cysteine. O-Acetyl-L-serine + Hydrogen sulfide <=> L-Cysteine + Acetate (R00897, EC 2.5.1.47). Catalysed by cysteine synthase: CEW91_02340.

Reaction sequence 40:
Step 1: L-Serine + L-Homocysteine <=> L-Cystathionine. L-Serine + L-Homocysteine <=> L-Cystathionine + H2O (R01290, EC 4.2.1.22). Catalysed by cystathionine beta-synthase: CEW91_11475.
Step 2: L-Cystathionine <=> L-Cysteine. L-Cystathionine + H2O <=> L-Cysteine + Ammonia + 2-Oxobutanoate (R01001, EC 4.4.1.1). Catalysed by cystathionine gamma-lyase: CEW91_11470.

Reaction sequence 41:
Step 1: L-Glutamate <=> gamma-L-Glutamyl-L-cysteine. ATP + L-Glutamate + L-Cysteine <=> ADP + Orthophosphate + gamma-L-Glutamyl-L-cysteine (R00894, EC 6.3.2.2). Catalysed by glutamate---cysteine ligase: CEW91_04400.
Step 2: gamma-L-Glutamyl-L-cysteine <=> Glutathione. ATP + gamma-L-Glutamyl-L-cysteine + Glycine <=> ADP + Orthophosphate + Glutathione (R00497, EC 6.3.2.3). Catalysed by glutathione synthase: CEW91_02130.

Reaction sequence 42:
Step 1: L-Proline <=> (S)-1-Pyrroline-5-carboxylate. L-Proline + Quinone <=> (S)-1-Pyrroline-5-carboxylate + Hydroquinone (R01253, EC 1.5.5.2). Catalysed by RHH-type transcriptional regulator, proline utilization regulon repressor / proline dehydrogenase / delta 1-pyrroline-5-carboxylate dehydrogenase: CEW91_03220.
Step 2: (S)-1-Pyrroline-5-carboxylate <=> L-Glutamate 5-semialdehyde. L-Glutamate 5-semialdehyde <=> (S)-1-Pyrroline-5-carboxylate + H2O (R03314). Non-enzymatic.
Step 3: L-Glutamate 5-semialdehyde <=> L-Glutamate. L-Glutamate 5-semialdehyde + NADP+ + H2O <=> L-Glutamate + NADPH + H+ (R13148, EC 1.2.1.88). Catalysed by RHH-type transcriptional regulator, proline utilization regulon repressor / proline dehydrogenase / delta 1-pyrroline-5-carboxylate dehydrogenase: CEW91_03220.

Reaction sequence 43 (genes listed for only part of it):
Step 1: CO2 + D-Ribulose 1,5-bisphosphate <=> 3-Phospho-D-glycerate. Reaction R00024. No gene is listed for this step.
Step 2: 3-Phospho-D-glycerate <=> 3-Phospho-D-glyceroyl phosphate. Reaction R01512 (pgk), as in step 4 of reaction sequence 14.
Step 3: 3-Phospho-D-glyceroyl phosphate <=> D-Glyceraldehyde 3-phosphate. Reaction R01061 (gap), as in step 5 of reaction sequence 14.
Step 4: D-Glyceraldehyde 3-phosphate <=> Glycerone phosphate. Reaction R01015 (CEW91_08235), as in step 6 of reaction sequence 14.
Step 5: D-Glyceraldehyde 3-phosphate + Glycerone phosphate <=> D-Fructose 1,6-bisphosphate. Reaction R01068 (CEW91_02160), as in step 7 of reaction sequence 14.
Step 6: D-Fructose 1,6-bisphosphate <=> D-Fructose 6-phosphate. Reaction R00762 (CEW91_01815), as in step 8 of reaction sequence 14.
Step 7: D-Fructose 6-phosphate + D-Glyceraldehyde 3-phosphate <=> D-Erythrose 4-phosphate + D-Xylulose 5-phosphate (R01067, EC 2.2.1.1). Catalysed by transketolase: tkt (CEW91_02145).
Step 8: D-Erythrose 4-phosphate + Glycerone phosphate <=> Sedoheptulose 1,7-bisphosphate. Sedoheptulose 1,7-bisphosphate <=> Glycerone phosphate + D-Erythrose 4-phosphate (R01829, EC 4.1.2.13). Catalysed by fructose-bisphosphate aldolase, class II: CEW91_02160.
Step 9: From the product of step 7: D-Erythrose 4-phosphate + D-Fructose 6-phosphate <=> Sedoheptulose 7-phosphate + D-Glyceraldehyde 3-phosphate. Reaction R08575. No gene is listed for this step.
Step 10: From the product of step 8: Sedoheptulose 1,7-bisphosphate <=> Sedoheptulose 7-phosphate. Reaction R01845. No gene is listed for this step.
Step 11: Sedoheptulose 7-phosphate + D-Glyceraldehyde 3-phosphate <=> D-Ribose 5-phosphate + D-Xylulose 5-phosphate (R01641, EC 2.2.1.1). Catalysed by transketolase: tkt.
Step 12: D-Ribose 5-phosphate <=> D-Ribulose 5-phosphate (R01056, EC 5.3.1.6). Catalysed by ribose 5-phosphate isomerase A: CEW91_02635.
Step 13: From the product of step 11: D-Xylulose 5-phosphate <=> D-Ribulose 5-phosphate. D-Ribulose 5-phosphate <=> D-Xylulose 5-phosphate (R01529, EC 5.1.3.1). Catalysed by ribulose-phosphate 3-epimerase: CEW91_01465.
Step 14: D-Ribulose 5-phosphate <=> D-Ribulose 1,5-bisphosphate. ATP + D-Ribulose 5-phosphate <=> ADP + D-Ribulose 1,5-bisphosphate (R01523, EC 2.7.1.19). Catalysed by phosphoribulokinase: CEW91_01515.

Reaction sequence 44 (genes listed for only part of it):
Step 1: UDP-N-acetyl-alpha-D-glucosamine <=> UDP-3-O-(3-hydroxytetradecanoyl)-N-acetylglucosamine. (3R)-3-Hydroxytetradecanoyl-[acyl-carrier protein] + UDP-N-acetyl-alpha-D-glucosamine <=> Acyl-carrier protein + UDP-3-O-(3-hydroxytetradecanoyl)-N-acetylglucosamine (R04567, EC 2.3.1.129). Catalysed by UDP-N-acetylglucosamine acyltransferase: CEW91_07505.
Step 2: UDP-3-O-(3-hydroxytetradecanoyl)-N-acetylglucosamine <=> UDP-3-O-(3-hydroxytetradecanoyl)-D-glucosamine. UDP-3-O-(3-hydroxytetradecanoyl)-N-acetylglucosamine + H2O <=> UDP-3-O-(3-hydroxytetradecanoyl)-D-glucosamine + Acetate (R04587, EC 3.5.1.108). Catalysed by UDP-3-O-[3-hydroxymyristoyl] N-acetylglucosamine deacetylase: CEW91_10455.
Step 3: UDP-3-O-(3-hydroxytetradecanoyl)-D-glucosamine <=> UDP-2,3-bis(3-hydroxytetradecanoyl)glucosamine. UDP-3-O-(3-hydroxytetradecanoyl)-D-glucosamine + (3R)-3-Hydroxytetradecanoyl-[acyl-carrier protein] <=> UDP-2,3-bis(3-hydroxytetradecanoyl)glucosamine + Acyl-carrier protein (R04550, EC 2.3.1.191). Catalysed by UDP-3-O-[3-hydroxymyristoyl] glucosamine N-acyltransferase: lpxD (CEW91_07515).
Step 4: UDP-2,3-bis(3-hydroxytetradecanoyl)glucosamine <=> Lipid X. UDP-2,3-bis(3-hydroxytetradecanoyl)glucosamine + H2O <=> UMP + Lipid X (R04549, EC 3.6.1.54). Catalysed by UDP-2,3-diacylglucosamine hydrolase: lpxH (CEW91_08550).
Step 5: UDP-2,3-bis(3-hydroxytetradecanoyl)glucosamine + Lipid X <=> Lipid A disaccharide. UDP-2,3-bis(3-hydroxytetradecanoyl)glucosamine + Lipid X <=> UDP + Lipid A disaccharide (R04606, EC 2.4.1.182). Catalysed by lipid-A-disaccharide synthase: CEW91_07500.
Step 6: Lipid A disaccharide <=> 2,3,2'3'-Tetrakis(3-hydroxytetradecanoyl)-D-glucosaminyl-1,6-beta-D-glucosamine 1,4'-bisphosphate. ATP + Lipid A disaccharide <=> ADP + 2,3,2'3'-Tetrakis(3-hydroxytetradecanoyl)-D-glucosaminyl-1,6-beta-D-glucosamine 1,4'-bisphosphate (R04657, EC 2.7.1.130). Catalysed by tetraacyldisaccharide 4'-kinase: CEW91_05160.
Step 7: 2,3,2'3'-Tetrakis(3-hydroxytetradecanoyl)-D-glucosaminyl-1,6-beta-D-glucosamine 1,4'-bisphosphate <=> 3-Deoxy-D-manno-octulosonyl-lipid IV(A). 2,3,2'3'-Tetrakis(3-hydroxytetradecanoyl)-D-glucosaminyl-1,6-beta-D-glucosamine 1,4'-bisphosphate + CMP-3-deoxy-D-manno-octulosonate <=> 3-Deoxy-D-manno-octulosonyl-lipid IV(A) + CMP (R04658, EC 2.4.99.12). Catalysed by 3-deoxy-D-manno-octulosonic-acid transferase: CEW91_03095.
Step 8: 3-Deoxy-D-manno-octulosonyl-lipid IV(A) <=> KDO2-lipid IVA. 3-Deoxy-D-manno-octulosonyl-lipid IV(A) + CMP-3-deoxy-D-manno-octulosonate <=> KDO2-lipid IVA + CMP (R05074, EC 2.4.99.13). Catalysed by 3-deoxy-D-manno-octulosonic-acid transferase: CEW91_03095.
Step 9: KDO2-lipid IVA <=> Lauroyl-KDO2-lipid IV(A). Dodecanoyl-[acyl-carrier protein] + KDO2-lipid IVA <=> Lauroyl-KDO2-lipid IV(A) + Acyl-carrier protein (R05146, EC 2.3.1.241). Catalysed by Kdo2-lipid IVA lauroyltransferase/acyltransferase: CEW91_03235.
Step 10: Lauroyl-KDO2-lipid IV(A) <=> KDO2-lipid A. Reaction R05075. No gene is listed for this step.

Reaction sequence 45 (genes listed for only part of it):
Step 1: alpha-D-Glucose <=> alpha-D-Glucose 6-phosphate. Reaction R01786 or R02189 or R09085. No gene is listed for this step.
Step 2: alpha-D-Glucose 6-phosphate <=> D-Fructose 6-phosphate (R13199, EC 5.3.1.9). Catalysed by glucose-6-phosphate isomerase: CEW91_09810.
Step 3: D-Fructose 6-phosphate <=> D-Fructose 1,6-bisphosphate. ATP + D-Fructose 6-phosphate <=> ADP + D-Fructose 1,6-bisphosphate (R00756, EC 2.7.1.11). Catalysed by 6-phosphofructokinase 1: CEW91_09530.
Step 4: D-Fructose 1,6-bisphosphate <=> Glycerone phosphate + D-Glyceraldehyde 3-phosphate. Reaction R01068 (CEW91_02160), as in step 7 of reaction sequence 14.
Step 5: Glycerone phosphate <=> D-Glyceraldehyde 3-phosphate. Reaction R01015 (CEW91_08235), as in step 6 of reaction sequence 14.
Step 6: D-Glyceraldehyde 3-phosphate <=> 3-Phospho-D-glyceroyl phosphate. Reaction R01061 (gap), as in step 5 of reaction sequence 14.
Step 7: 3-Phospho-D-glyceroyl phosphate <=> 3-Phospho-D-glycerate. Reaction R01512 (pgk), as in step 4 of reaction sequence 14.
Step 8: 3-Phospho-D-glycerate <=> 2-Phospho-D-glycerate. Reaction R01518 (CEW91_11405), as in step 3 of reaction sequence 14.
Step 9: 2-Phospho-D-glycerate <=> Phosphoenolpyruvate. Reaction R00658 (CEW91_07290), as in step 2 of reaction sequence 14.
Step 10: Phosphoenolpyruvate <=> Pyruvate. ATP + Pyruvate <=> ADP + Phosphoenolpyruvate (R00200, EC 2.7.1.40). Catalysed by pyruvate kinase: pyk (CEW91_06480).

Reaction sequence 46 (genes listed for only part of it):
Step 1: 5-Phospho-alpha-D-ribose 1-diphosphate <=> 1-(5-Phospho-D-ribosyl)-ATP. 1-(5-Phospho-D-ribosyl)-ATP + Diphosphate <=> ATP + 5-Phospho-alpha-D-ribose 1-diphosphate (R01071, EC 2.4.2.17). Catalysed by ATP phosphoribosyltransferase: CEW91_03940.
Step 2: 1-(5-Phospho-D-ribosyl)-ATP <=> Phosphoribosyl-AMP. 1-(5-Phospho-D-ribosyl)-ATP + H2O <=> Phosphoribosyl-AMP + Diphosphate (R04035, EC 3.6.1.31). Catalysed by phosphoribosyl-AMP cyclohydrolase / phosphoribosyl-ATP pyrophosphohydrolase: CEW91_03905.
Step 3: Phosphoribosyl-AMP <=> 5-(5-Phospho-D-ribosylaminoformimino)-1-(5-phosphoribosyl)-imidazole-4-carboxamide. Phosphoribosyl-AMP + H2O <=> 5-(5-Phospho-D-ribosylaminoformimino)-1-(5-phosphoribosyl)-imidazole-4-carboxamide (R04037, EC 3.5.4.19). Catalysed by phosphoribosyl-AMP cyclohydrolase / phosphoribosyl-ATP pyrophosphohydrolase: CEW91_03905.
Step 4: 5-(5-Phospho-D-ribosylaminoformimino)-1-(5-phosphoribosyl)-imidazole-4-carboxamide <=> N-(5'-Phospho-D-1'-ribulosylformimino)-5-amino-1-(5''-phospho-D-ribosyl)-4-imidazolecarboxamide (R04640, EC 5.3.1.16). Catalysed by phosphoribosylformimino-5-aminoimidazole carboxamide ribotide isomerase: hisA (CEW91_03915).
Step 5: N-(5'-Phospho-D-1'-ribulosylformimino)-5-amino-1-(5''-phospho-D-ribosyl)-4-imidazolecarboxamide <=> D-erythro-1-(Imidazol-4-yl)glycerol 3-phosphate. N-(5'-Phospho-D-1'-ribulosylformimino)-5-amino-1-(5''-phospho-D-ribosyl)-4-imidazolecarboxamide + L-Glutamine <=> D-erythro-1-(Imidazol-4-yl)glycerol 3-phosphate + 1-(5'-Phosphoribosyl)-5-amino-4-imidazolecarboxamide + L-Glutamate (R04558, EC 4.3.2.10). Catalysed by imidazole glycerol-phosphate synthase subunit HisF: CEW91_03910; imidazole glycerol-phosphate synthase subunit HisH: hisH (CEW91_03920).
Step 6: D-erythro-1-(Imidazol-4-yl)glycerol 3-phosphate <=> 3-(Imidazol-4-yl)-2-oxopropyl phosphate. D-erythro-1-(Imidazol-4-yl)glycerol 3-phosphate <=> 3-(Imidazol-4-yl)-2-oxopropyl phosphate + H2O (R03457, EC 4.2.1.19). Catalysed by imidazoleglycerol-phosphate dehydratase / histidinol-phosphatase: CEW91_03925.
Step 7: 3-(Imidazol-4-yl)-2-oxopropyl phosphate <=> L-Histidinol phosphate. L-Histidinol phosphate + 2-Oxoglutarate <=> 3-(Imidazol-4-yl)-2-oxopropyl phosphate + L-Glutamate (R03243, EC 2.6.1.9). Catalysed by histidinol-phosphate aminotransferase: CEW91_03930, CEW91_05930.
Step 8: L-Histidinol phosphate <=> L-Histidinol. L-Histidinol phosphate + H2O <=> L-Histidinol + Orthophosphate (R03013, EC 3.1.3.15). Catalysed by imidazoleglycerol-phosphate dehydratase / histidinol-phosphatase: CEW91_03925.
Step 9: L-Histidinol <=> L-Histidinal. Reaction R03012. No gene is listed for this step.
Step 10: L-Histidinal <=> L-Histidine. Reaction R01163. No gene is listed for this step.

Reaction sequence 47 (genes listed for only part of it):
Step 1: D-Glyceraldehyde 3-phosphate + Pyruvate <=> 1-Deoxy-D-xylulose 5-phosphate. Pyruvate + D-Glyceraldehyde 3-phosphate <=> 1-Deoxy-D-xylulose 5-phosphate + CO2 (R05636, EC 2.2.1.7). Catalysed by 1-deoxy-D-xylulose-5-phosphate synthase: CEW91_02465.
Step 2: 1-Deoxy-D-xylulose 5-phosphate <=> 2-C-Methyl-D-erythritol 4-phosphate. 2-C-Methyl-D-erythritol 4-phosphate + NADP+ <=> 1-Deoxy-D-xylulose 5-phosphate + NADPH + H+ (R05688, EC 1.1.1.267). Catalysed by 1-deoxy-D-xylulose-5-phosphate reductoisomerase: CEW91_07535.
Step 3: 2-C-Methyl-D-erythritol 4-phosphate <=> 4-(Cytidine 5'-diphospho)-2-C-methyl-D-erythritol. 2-C-Methyl-D-erythritol 4-phosphate + CTP <=> 4-(Cytidine 5'-diphospho)-2-C-methyl-D-erythritol + Diphosphate (R05633, EC 2.7.7.60). Catalysed by 2-C-methyl-D-erythritol 4-phosphate cytidylyltransferase: CEW91_07220.
Step 4: 4-(Cytidine 5'-diphospho)-2-C-methyl-D-erythritol <=> 2-Phospho-4-(cytidine 5'-diphospho)-2-C-methyl-D-erythritol. 4-(Cytidine 5'-diphospho)-2-C-methyl-D-erythritol + ATP <=> 2-Phospho-4-(cytidine 5'-diphospho)-2-C-methyl-D-erythritol + ADP (R05634, EC 2.7.1.148). Catalysed by 4-diphosphocytidyl-2-C-methyl-D-erythritol kinase: CEW91_07980.
Step 5: 2-Phospho-4-(cytidine 5'-diphospho)-2-C-methyl-D-erythritol <=> 2-C-Methyl-D-erythritol 2,4-cyclodiphosphate. 2-Phospho-4-(cytidine 5'-diphospho)-2-C-methyl-D-erythritol <=> 2-C-Methyl-D-erythritol 2,4-cyclodiphosphate + CMP (R05637, EC 4.6.1.12). Catalysed by 2-C-methyl-D-erythritol 2,4-cyclodiphosphate synthase: CEW91_07215.
Step 6: 2-C-Methyl-D-erythritol 2,4-cyclodiphosphate <=> 1-Hydroxy-2-methyl-2-butenyl 4-diphosphate. 2-C-Methyl-D-erythritol 2,4-cyclodiphosphate + 2 Reduced ferredoxin <=> 1-Hydroxy-2-methyl-2-butenyl 4-diphosphate + H2O + 2 Oxidized ferredoxin (R08689, EC 1.17.7.1). Catalysed by (E)-4-hydroxy-3-methylbut-2-enyl-diphosphate synthase: CEW91_02870. Alternatively: 1-Hydroxy-2-methyl-2-butenyl 4-diphosphate + H2O + Oxidized flavodoxin <=> 2-C-Methyl-D-erythritol 2,4-cyclodiphosphate + Reduced flavodoxin (R10859, EC 1.17.7.3). Catalysed by (E)-4-hydroxy-3-methylbut-2-enyl-diphosphate synthase: CEW91_02870.
Step 7: 1-Hydroxy-2-methyl-2-butenyl 4-diphosphate <=> Isopentenyl diphosphate. 1-Hydroxy-2-methyl-2-butenyl 4-diphosphate + 2 Reduced ferredoxin + 2 H+ <=> Isopentenyl diphosphate + 2 Oxidized ferredoxin + H2O (R05884, EC 1.17.7.4). Catalysed by 4-hydroxy-3-methylbut-2-en-1-yl diphosphate reductase: CEW91_09030.
Step 8: Isopentenyl diphosphate <=> Dimethylallyl diphosphate. Reaction R01123. No gene is listed for this step.

Reaction sequence 48 (genes listed for only part of it):
Step 1: Malonyl-[acyl-carrier protein] <=> Malonyl-[acp] methyl ester. S-Adenosyl-L-methionine + Malonyl-[acyl-carrier protein] <=> S-Adenosyl-L-homocysteine + Malonyl-[acp] methyl ester (R09543, EC 2.1.1.197). Catalysed by malonyl-CoA O-methyltransferase: CEW91_06110.
Step 2: Malonyl-[acp] methyl ester <=> 3-Ketoglutaryl-[acp] methyl ester. Malonyl-[acp] methyl ester + Malonyl-[acyl-carrier protein] <=> 3-Ketoglutaryl-[acp] methyl ester + CO2 + Acyl-carrier protein (R10115, EC 2.3.1.41). Catalysed by 3-oxoacyl-[acyl-carrier-protein] synthase I: CEW91_08500.
Step 3: 3-Ketoglutaryl-[acp] methyl ester <=> 3-Hydroxyglutaryl-[acp] methyl ester. 3-Ketoglutaryl-[acp] methyl ester + NADPH + H+ <=> 3-Hydroxyglutaryl-[acp] methyl ester + NADP+ (R10116, EC 1.1.1.100). Catalysed by 3-oxoacyl-[acyl-carrier protein] reductase: CEW91_04870, fabG.
Step 4: 3-Hydroxyglutaryl-[acp] methyl ester <=> Enoylglutaryl-[acp] methyl ester. 3-Hydroxyglutaryl-[acp] methyl ester <=> Enoylglutaryl-[acp] methyl ester + H2O (R10117, EC 4.2.1.59). Catalysed by 3-hydroxyacyl-[acyl-carrier-protein] dehydratase: fabZ.
Step 5: Enoylglutaryl-[acp] methyl ester <=> Glutaryl-[acp] methyl ester. Reaction R10118. No gene is listed for this step.
Step 6: Glutaryl-[acp] methyl ester <=> 3-Ketopimeloyl-[acp] methyl ester. Glutaryl-[acp] methyl ester + Malonyl-[acyl-carrier protein] <=> 3-Ketopimeloyl-[acp] methyl ester + CO2 + Acyl-carrier protein (R10119, EC 2.3.1.41). Catalysed by 3-oxoacyl-[acyl-carrier-protein] synthase I: CEW91_08500.
Step 7: 3-Ketopimeloyl-[acp] methyl ester <=> 3-Hydroxypimeloyl-[acp] methyl ester. 3-Ketopimeloyl-[acp] methyl ester + NADPH + H+ <=> 3-Hydroxypimeloyl-[acp] methyl ester + NADP+ (R10120, EC 1.1.1.100). Catalysed by 3-oxoacyl-[acyl-carrier protein] reductase: CEW91_04870, fabG.
Step 8: 3-Hydroxypimeloyl-[acp] methyl ester <=> Enoylpimeloyl-[acp] methyl ester. 3-Hydroxypimeloyl-[acp] methyl ester <=> Enoylpimeloyl-[acp] methyl ester + H2O (R10121, EC 4.2.1.59). Catalysed by 3-hydroxyacyl-[acyl-carrier-protein] dehydratase: fabZ.
Step 9: Enoylpimeloyl-[acp] methyl ester <=> Pimeloyl-[acyl-carrier protein] methyl ester. Reaction R10122. No gene is listed for this step.
Step 10: Pimeloyl-[acyl-carrier protein] methyl ester <=> Pimeloyl-[acyl-carrier protein]. Pimeloyl-[acyl-carrier protein] methyl ester + H2O <=> Pimeloyl-[acyl-carrier protein] + Methanol (R09725, EC 3.1.1.85). Catalysed by pimeloyl-[acyl-carrier protein] methyl ester esterase: bioH (CEW91_11340).

Reaction sequence 49 (genes listed for only part of it):
Step 1: GTP <=> Formamidopyrimidine nucleoside triphosphate. Reaction R00428 (CEW91_10155), as in step 1 of reaction sequence 4.
Step 2: Formamidopyrimidine nucleoside triphosphate <=> 2,5-Diaminopyrimidine nucleoside triphosphate. Reaction R05046 (CEW91_10155), as in step 2 of reaction sequence 4.
Step 3: 2,5-Diaminopyrimidine nucleoside triphosphate <=> 2,5-Diamino-6-(5'-triphosphoryl-3',4'-trihydroxy-2'-oxopentyl)-amino-4-oxopyrimidine. Reaction R05048 (CEW91_10155), as in step 3 of reaction sequence 4.
Step 4: 2,5-Diamino-6-(5'-triphosphoryl-3',4'-trihydroxy-2'-oxopentyl)-amino-4-oxopyrimidine <=> 7,8-Dihydroneopterin 3'-triphosphate. Reaction R04639 (CEW91_10155), as in step 4 of reaction sequence 4.
Step 5: 7,8-Dihydroneopterin 3'-triphosphate <=> 6-Carboxy-5,6,7,8-tetrahydropterin. Reaction R09959. No gene is listed for this step.
Step 6: 6-Carboxy-5,6,7,8-tetrahydropterin <=> 7-Carboxy-7-carbaguanine. 6-Carboxy-5,6,7,8-tetrahydropterin <=> 7-Carboxy-7-carbaguanine + Ammonia (R10002, EC 4.3.99.3). Catalysed by 7-carboxy-7-deazaguanine synthase: CEW91_07905.
Step 7: 7-Carboxy-7-carbaguanine <=> 7-Cyano-7-carbaguanine. 2 ATP + Ammonia + 7-Carboxy-7-carbaguanine <=> 2 AMP + 2 Diphosphate + 7-Cyano-7-carbaguanine (R09978, EC 6.3.4.20). Catalysed by 7-cyano-7-deazaguanine synthase: queC (CEW91_07910).
Step 8: 7-Cyano-7-carbaguanine <=> 7-Aminomethyl-7-carbaguanine. 7-Aminomethyl-7-carbaguanine + 2 NADP+ <=> 7-Cyano-7-carbaguanine + 2 NADPH + 2 H+ (R07605, EC 1.7.1.13). Catalysed by 7-cyano-7-deazaguanine reductase: CEW91_07620.

Reaction sequence 50:
Step 1: L-Glutamine <=> Carbamoyl phosphate. 2 ATP + L-Glutamine + HCO3- + H2O <=> 2 ADP + Orthophosphate + L-Glutamate + Carbamoyl phosphate (R00575, EC 6.3.5.5). Catalysed by carbamoyl-phosphate synthase large subunit: carB (CEW91_08275); carbamoyl-phosphate synthase small subunit: CEW91_08280.
Step 2: Carbamoyl phosphate <=> N-Carbamoyl-L-aspartate. Carbamoyl phosphate + L-Aspartate <=> Orthophosphate + N-Carbamoyl-L-aspartate (R01397, EC 2.1.3.2). Catalysed by aspartate carbamoyltransferase catalytic subunit: CEW91_01905, CEW91_01995, CEW91_05085.
Step 3: N-Carbamoyl-L-aspartate <=> (S)-Dihydroorotate. (S)-Dihydroorotate + H2O <=> N-Carbamoyl-L-aspartate (R01993, EC 3.5.2.3). Catalysed by dihydroorotase: CEW91_10860.
Step 4: (S)-Dihydroorotate <=> Orotate. (S)-Dihydroorotate + Quinone <=> Orotate + Hydroquinone (R01868, EC 1.3.5.2). Catalysed by dihydroorotate dehydrogenase: CEW91_06395.
Step 5: Orotate + 5-Phospho-alpha-D-ribose 1-diphosphate <=> Orotidine 5'-phosphate. Orotidine 5'-phosphate + Diphosphate <=> Orotate + 5-Phospho-alpha-D-ribose 1-diphosphate (R01870, EC 2.4.2.10). Catalysed by orotate phosphoribosyltransferase: CEW91_00945.
Step 6: Orotidine 5'-phosphate <=> UMP. Orotidine 5'-phosphate <=> UMP + CO2 (R00965, EC 4.1.1.23). Catalysed by orotidine-5'-phosphate decarboxylase: pyrF (CEW91_05965).

Reaction sequence 51 (genes listed for only part of it):
Step 1: L-Aspartate <=> 4-Phospho-L-aspartate. Reaction R00480 (CEW91_05565, CEW91_00735), as in step 1 of reaction sequence 7.
Step 2: 4-Phospho-L-aspartate <=> L-Aspartate 4-semialdehyde. Reaction R02291 (CEW91_08490), as in step 2 of reaction sequence 7.
Step 3: L-Aspartate 4-semialdehyde <=> L-Homoserine. L-Homoserine + NAD+ <=> L-Aspartate 4-semialdehyde + NADH + H+ (R01773, EC 1.1.1.3). Catalysed by bifunctional aspartokinase / homoserine dehydrogenase 2: CEW91_00735. Alternatively: L-Homoserine + NADP+ <=> L-Aspartate 4-semialdehyde + NADPH + H+ (R01775, EC 1.1.1.3). Catalysed by bifunctional aspartokinase / homoserine dehydrogenase 2: CEW91_00735.
Step 4: L-Homoserine <=> O-Succinyl-L-homoserine. Succinyl-CoA + L-Homoserine <=> CoA + O-Succinyl-L-homoserine (R01777, EC 2.3.1.46). Catalysed by homoserine O-acetyltransferase/O-succinyltransferase: CEW91_02370.
Step 5: O-Succinyl-L-homoserine <=> L-Cystathionine. O-Succinyl-L-homoserine + L-Cysteine <=> L-Cystathionine + Succinate (R03260, EC 2.5.1.48). Catalysed by cystathionine gamma-synthase: CEW91_09705.
Step 6: From the product of step 3: L-Homoserine <=> O-Phospho-L-homoserine. Reaction R01771. No gene is listed for this step.
Step 7: O-Phospho-L-homoserine <=> L-Cystathionine. Reaction R13363. No gene is listed for this step.
Step 8: L-Cystathionine <=> L-Homocysteine. Reaction R01286. No gene is listed for this step.
Step 9: L-Homocysteine <=> L-Methionine. Reaction R00946 or R04405. No gene is listed for this step.

Reaction sequence 52:
Step 1: L-Tyrosine <=> 3-(4-Hydroxyphenyl)pyruvate. L-Tyrosine + 2-Oxoglutarate <=> 3-(4-Hydroxyphenyl)pyruvate + L-Glutamate (R00734, EC 2.6.1.1, 2.6.1.9). Catalysed by aspartate aminotransferase: CEW91_04095; histidinol-phosphate aminotransferase: CEW91_03930, CEW91_05930.
Step 2: 3-(4-Hydroxyphenyl)pyruvate <=> Homogentisate. 3-(4-Hydroxyphenyl)pyruvate + Oxygen <=> Homogentisate + CO2 (R02521, EC 1.13.11.27). Catalysed by 4-hydroxyphenylpyruvate dioxygenase: hppD (CEW91_07070).
Step 3: Homogentisate <=> 4-Maleylacetoacetate. Homogentisate + Oxygen <=> 4-Maleylacetoacetate (R02519, EC 1.13.11.5). Catalysed by homogentisate 1,2-dioxygenase: CEW91_07065.
Step 4: 4-Maleylacetoacetate <=> 4-Fumarylacetoacetate (R03181, EC 5.2.1.2). Catalysed by maleylacetoacetate isomerase: maiA (CEW91_07055).
Step 5: 4-Fumarylacetoacetate <=> Acetoacetate + Fumarate. Acetoacetate + Fumarate <=> 4-Fumarylacetoacetate + H2O (R01364, EC 3.7.1.2). Catalysed by fumarylacetoacetate (FAA) hydrolase: CEW91_07060.

This pathway is Metabolic pathways - Idiomarina piscisalsi.
KEGG pathway ipi01100
